Organism: Prevotella conceptionensis 9403948
Category: Metabolite Pathway / Metabolic
Propagated by homology from SMP0000926

Description
The biosynthesis of phosphoribosyl pyrophosphate begins as a product of the pentose phosphate and D-ribose 5-phosphate interaction. When catalyzed with a phosphopentomutase, the product is a ribose 1-phosphate. Ribose 1-phosphate can interact spontaneously with ATP resulting in a release of hydrogen ion, ADP and a ribose 1,5-biphosphate. Ribose 1,5-biphosphate is then phosphorylated through a ribose 1,5-bisphosphokinase resulting in the release of ADP and phosphoribosyl pyrophosphate. Phosphoribosyl pyrophosphate will then participate in the purine nucleotides de novo biosynthesis pathway. Alternatively pentose phosphate and D-ribose 5-phosphate's interaction can be phosphorylated through an ATP driven ribose-phosphate diphosphokinase resulting in a release of a hydrogen ion, an AMP and a phosphoribosyl pyrophosphate which will again participate in the purine nucleotides de novo biosynthesis pathway.

Pathway: PRPP Biosynthesis (SMP0428497)